Pentose and glucuronate interconversions in Bifidobacterium breve MCC 1114
Subsystem of AGORA2 Bifidobacterium breve MCC 1114, a genome-scale metabolic model of Bifidobacterium breve MCC 1114, version 2.01. It holds 3 reactions and 3 genes.

reaction | equation | compartment | EC | gene rule | PMID
L-arabinitol:NADP oxidoreductase | L-arabinitol + NADP+ ⇌ L-arabinose + H+ + NADPH | cytosol | 1.1.1.21 | BBM1114_RS05425 or BBM1114_RS06470 or BBM1114_RS02015 | -
UDPglucoseNAD+ oxidoreductase | H2O + 2 NAD+ + UDPglucose ⇌ 3 H+ + 2 NADH + UDP-D-glucuronate | cytosol | 1.1.1.22 | - | -
xylose isomerase | aldehydo-D-xylose ⇌ D-xylulose | cytosol | 5.3.1.5 | - | -